Sucrose Metabolism in Methylococcus capsulatus str. Bath
Subsystem of Methylococcus capsulatus str. Bath SEED model (ModelSEED/ProjectNotebooks), a genome-scale metabolic model of Methylococcus capsulatus str. Bath. It holds 4 reactions and 3 genes.

reaction | equation | compartment | EC | gene rule | PMID
ATP:alpha-D-glucose-1-phosphate adenyltransferase | ATP + Glucose-1-phosphate <-> PPi + ADPglucose | cytosol | 2.7.7.27 | peg.910 | -
UTP:alpha-D-glucose-1-phosphate uridylyltransferase | UTP + Glucose-1-phosphate <-> PPi + UDP-glucose | cytosol | 2.7.7.9 | peg.2148 | -
ATP:D-glucose 6-phosphotransferase | ATP + beta-D-Glucose <-> ADP + beta-D-Glucose 6-phosphate | cytosol | 2.7.1.1 | peg.1111 | -
ATP:D-glucose 6-phosphotransferase | ATP + D-Glucose <-> ADP + D-glucose-6-phosphate | cytosol | 2.7.1.1 | peg.1111 | -